One subsystem of Escherichia_albertii_Metacyc (JunGeng/Microbiota-D3), a genome-scale metabolic model of Escherichia albertii: 3 reactions and 3 genes.

1. ADP-glucose pyrophosphorylase;glucose 1-phosphate adenylyltransferase;glucose-1-phosphate adenylyltransferase, EC 2.7.7.27
   ATP + alpha-D-glucopyranose 1-phosphate + H+ => ADP-alpha-D-glucose + diphosphate  (system)
   Genes: glgC [WP_000253986.1]

2. phosphoglucomutase;alpha-phosphoglucomutase, EC 5.4.2.2
   alpha-D-glucopyranose 1-phosphate <=> D-glucose-6-phosphate  (system)
   Genes: WP_113622856.1

3. phosphohexose isomerase;phosphoglucose isomerase;glucose-6-phosphate isomerase;Glucose-6-phosphate isomerase;glucose 6-phosphate isomerase, EC 5.3.1.9
   D-glucose-6-phosphate <=> beta-D-fructofuranose 6-phosphate  (system)
   Genes: WP_059253964.1

Genes: glgC, WP_113622856.1, WP_059253964.1

Subsystem: starch biosynthesis